Path2Models BMID000000142427: Phenylpropanoid biosynthesis
Organism: Azotobacter vinelandii CA
3 reactions and 1 gene.
The model assigns no subsystems; reactions are grouped by the KEGG pathway of their KEGG reaction, so a group may be only a fragment of its pathway. Arrows are two-way because the pipeline did not curate directions.

1. Donor:hydrogen-peroxide oxidoreductase (MNXR15520_i), EC 1.11.1.21, 1.11.1.7
   4-hydroxycinnamyl alcohol <=> p-hydroxyphenyl lignin  (intracellular)
   Genes: AvCA_05880
   KEGG R04007

2. Donor:hydrogen-peroxide oxidoreductase (MNXR15083_i), EC 1.11.1.21, 1.11.1.7
   coniferol <=> guaiacyl lignin  (intracellular)
   Genes: AvCA_05880
   KEGG R02596

3. Donor:hydrogen-peroxide oxidoreductase (MNXR35951_i), EC 1.11.1.21, 1.11.1.7
   sinapyl alcohol <=> syringal lignin  (intracellular)
   Genes: AvCA_05880
   KEGG R03919